Cationic antimicrobial peptide (CAMP) resistance - Streptococcus iniae SF1
KEGG pathway sik01503
Organism: Streptococcus iniae SF1 (Prokaryotes > Bacteria > Bacilli > Streptococcus)
Derived from the reference map by orthology, which does not show that the pathway is active here.
Class: Human Diseases > Drug resistance: antimicrobial

Interactions and regulation (reference wiring, genes placed by orthology)
* K710_0731 [dltD] binds K710_0729 [dltB].
* K710_0730 [dltC] binds D-Alanine.

Genes
* K710_2215: serine protease do-like HtrA [K04771; EC 3.4.21.107]
* K710_1496: peptidyl-prolyl cis-trans isomerase [K03767; EC 5.2.1.8]
* K710_0728: D-alanine--poly(phosphoribitol) ligase subunit 1 [K03367; EC 6.1.1.13]
* K710_0729: putative activated D-alanine transport protein [K03739]
* K710_0730: D-alanine--poly(phosphoribitol) ligase, subunit 2 [K14188; EC 6.1.1.13]
* K710_0731: D-alanyl-lipoteichoic acid biosynthesis protein DltD [K03740]
* K710_0381: putative membrane protein [K14205; EC 2.3.2.3]
